Cardiolipin Biosynthesis CL(10:0/a-13:0/i-15:0/i-21:0) (SMP0179495)

Organism: Homo sapiens
Category: Metabolic

Description:
Cardiolipin (CL) is an important component of the inner mitochondrial membrane where it constitutes about 20% of the total lipid composition. It is essential for the optimal function of numerous enzymes that are involved in mitochondrial energy metabolism (Wikipedia). Cardiolipin biosynthesis occurs mainly in the mitochondria, but there also exists an alternative synthesis route for CDP-diacylglycerol that takes place in the endoplasmic reticulum. This second route may supplement this pathway. All membrane-localized enzymes are coloured dark green in the image. First, dihydroxyacetone phosphate (or glycerone phosphate) from glycolysis is used by the cytosolic enzyme glycerol-3-phosphate dehydrogenase [NAD(+)] to synthesize sn-glycerol 3-phosphate. Second, the mitochondrial outer membrane enzyme glycerol-3-phosphate acyltransferase esterifies an acyl-group to the sn-1 position of sn-glycerol 3-phosphate to form 1-acyl-sn-glycerol 3-phosphate (lysophosphatidic acid or LPA). Third, the enzyme 1-acyl-sn-glycerol-3-phosphate acyltransferase converts LPA into phosphatidic acid (PA or 1,2-diacyl-sn-glycerol 3-phosphate) by esterifying an acyl-group to the sn-2 position of the glycerol backbone. PA is then transferred to the inner mitochondrial membrane to continue cardiolipin synthesis. Fourth, magnesium-dependent phosphatidate cytidylyltransferase catalyzes the conversion of PA into CDP-diacylglycerol. Fifth, CDP-diacylglycerol--glycerol-3-phosphate 3-phosphatidyltransferase synthesizes phosphatidylglycerophosphate (PGP). Sixth, phosphatidylglycerophosphatase and protein-tyrosine phosphatase dephosphorylates PGP to form phosphatidylglycerol (PG). Last, cardiolipin synthase catalyzes the synthesis of cardiolipin by transferring a phosphatidyl group from a second CDP-diacylglycerol to PG. It requires a divalent metal cation cofactor.

Reactions among these elements:
1. Dihydroxyacetone phosphate + NADH => Glycerol 3-phosphate + NAD; catalyst: Glycerol-3-phosphate dehydrogenase [NAD(+)], cytoplasmic (GPD1)
2. Decanoyl-CoA + Glycerol 3-phosphate => Coenzyme A + LysoPA(10:0/0:0); catalyst: Glycerol-3-phosphate acyltransferase (GPAM), glycerol-3-phosphate acyltransferase
3. LysoPA(10:0/0:0) + Anteisotridecanoyl-CoA => Coenzyme A + PA(10:0/a-13:0); catalyst: 1-Acyl-sn-glycerol-3-phosphate acyltransferase epsilon

Proteins:
Glycerol-3-phosphate dehydrogenase [NAD(+)], cytoplasmic (GPD1, P21695); 1-Acyl-sn-glycerol-3-phosphate acyltransferase epsilon (AGPAT5, Q9NUQ2); Phosphatidate cytidylyltransferase 2 (CDS2, O95674); CDP-diacylglycerol--glycerol-3-phosphate 3-phosphatidyltransferase, mitochondrial (PGS1, Q32NB8); Phosphatidylglycerophosphatase and protein-tyrosine phosphatase 1 (PTPMT1, Q8WUK0); Cardiolipin synthase (CRLS1, Q9UJA2); Glycerol-3-phosphate acyltransferase

Genes in the diagram:
GPAM

Metabolites:
Anteisotridecanoyl-CoA; CDP-DG(i-15:0/i-21:0); Coenzyme A; Cytidine monophosphate; Cytidine triphosphate; Decanoyl-CoA; Dihydroxyacetone phosphate; Glycerol 3-phosphate; Hydrogen Ion; LysoPA(10:0/0:0); NAD; NADH; PA(10:0/a-13:0); PG(16:0/16:0); Phosphate; Pyrophosphate; Water

References:
PMID 16678169, PMID 21173190, PMID 22409430, PMID 18238778, PMID 24549054, PMID 7772607, PMID 14702039, PMID 17974005